Arachidonic acid metabolism in Mycobacterium kyorinense
Subsystem of 487514.18 (emmamglass/ProbioticsAndWomensHealth), a genome-scale metabolic model of Mycobacterium kyorinense. It holds 6 reactions and 2 genes.
The model file names no subsystems; reactions are grouped by the subsystem or pathway that their identifiers have in BiGG, VMH, KEGG or MetaCyc, so a group may be only a fragment of its pathway.
The model names genes by KEGG entries, such as tbh:Tbon_07320. These are probably homologs, not this organism's own genes.

reaction | equation | compartment | EC | gene rule | PMID
rxn04914_c: 5,6-EET hydrolase | 5,6-DHET => 5,6-EET + H2O | cytosol | 3.3.2.10 | tbh:Tbon_07320 | -
rxn04912_c: 11,12-EET hydrolase | 11,12-DHET => 11,12-EET + H2O | cytosol | 3.3.2.10 | tbh:Tbon_07320 | -
rxn04913_c: 8,9-EET hydrolase | 8,9-DHET => 8,9-EET + H2O | cytosol | 3.3.2.10 | tbh:Tbon_07320 | -
rxn04911_c: 14,15-EET hydrolase | 14,15-DHET => 14,15-EET + H2O | cytosol | 3.3.2.10 | tbh:Tbon_07320 | -
rxn04841_c: Glutathione: 15-HPETE oxidoreductase | 15(S)-HPETE + 2 GSH => Oxidized glutathione + 15(S)-HETE + H2O | cytosol | 1.11.1.9 | mnv:MNVI_11010 | -
rxn04840_c: Glutathione: 5-HPETE oxidoreductase | 5(S)-HPETE + 2 GSH => 5-HETE + H2O + Oxidized glutathione | cytosol | 1.11.1.9 | mnv:MNVI_11010 | -

Genes: tbh:Tbon_07320, mnv:MNVI_11010